# Metabolic pathways - Roseovarius pelagicus (part 3 of 8)
KEGG pathway rpel01100
Organism: Roseovarius pelagicus (Prokaryotes > Bacteria > Alphaproteobacteria > Roseovarius)
Derived from the reference map by orthology, which does not show that the pathway is active here.

[Betaine biosynthesis, choline => betaine (module M00555, complete in this genome)]
Step 2: Betaine aldehyde <=> Betaine. Betaine aldehyde + NAD+ + H2O <=> Betaine + NADH + 2 H+ (R02565, EC 1.2.1.8). Catalysed by betaine-aldehyde dehydrogenase: N7U68_00900. Alternatively: Betaine aldehyde + NADP+ + H2O <=> Betaine + NADPH + 2 H+ (R02566, EC 1.2.1.8). Catalysed by betaine-aldehyde dehydrogenase: N7U68_00900.

[Arginine biosynthesis, ornithine => arginine (module M00844, complete in this genome)]
Step 1: Carbamoyl phosphate + L-Ornithine <=> L-Citrulline. Carbamoyl phosphate + L-Ornithine <=> Orthophosphate + L-Citrulline (R01398, EC 2.1.3.3). Catalysed by ornithine carbamoyltransferase: argF (N7U68_06895), argF (N7U68_20605).
Step 2: L-Citrulline + L-Aspartate <=> N-(L-Arginino)succinate. ATP + L-Citrulline + L-Aspartate <=> AMP + Diphosphate + N-(L-Arginino)succinate (R01954, EC 6.3.4.5). Catalysed by argininosuccinate synthase: N7U68_12270.
Step 3: N-(L-Arginino)succinate <=> L-Arginine + Fumarate. N-(L-Arginino)succinate <=> Fumarate + L-Arginine (R01086, EC 4.3.2.1). Catalysed by argininosuccinate lyase: argH (N7U68_10430).

[CMP-Leg5Ac7Ac biosynthesis, UDP-BacNAc4NAc => CMP-Leg5Ac7Ac (module M01011, complete in this genome)]
Step 1: UDP-N,N'-diacetylbacillosamine <=> 2,4-Diacetamido-2,4,6-trideoxy-D-mannopyranose. UDP-N,N'-diacetylbacillosamine + H2O <=> UDP + 2,4-Diacetamido-2,4,6-trideoxy-D-mannopyranose (R10187, EC 3.2.1.184). Catalysed by GDP/UDP-N,N'-diacetylbacillosamine 2-epimerase (hydrolysing): neuC (N7U68_00645).
Step 2: 2,4-Diacetamido-2,4,6-trideoxy-D-mannopyranose <=> N,N'-Diacetyllegionaminate. 2,4-Diacetamido-2,4,6-trideoxy-D-mannopyranose + Phosphoenolpyruvate + H2O <=> N,N'-Diacetyllegionaminate + Orthophosphate (R10304, EC 2.5.1.101). Catalysed by N,N'-diacetyllegionaminate synthase: N7U68_00670.
Step 3: N,N'-Diacetyllegionaminate <=> CMP-N,N'-diacetyllegionaminate. CTP + N,N'-Diacetyllegionaminate <=> CMP-N,N'-diacetyllegionaminate + Diphosphate (R10182, EC 2.7.7.82). Catalysed by CMP-N,N'-diacetyllegionaminic acid synthase: N7U68_00770.

[GDP-Man biosynthesis, Fru-6P => GDP-Man (module M01000, complete in this genome)]
Step 1: D-Fructose 6-phosphate <=> D-Mannose 6-phosphate. D-Mannose 6-phosphate <=> D-Fructose 6-phosphate (R00772, EC 5.3.1.8). Catalysed by mannose-1-phosphate guanylyltransferase / mannose-6-phosphate isomerase: N7U68_06370.
Step 2: D-Mannose 6-phosphate <=> D-Mannose 1-phosphate (R01818, EC 5.4.2.8). Catalysed by phosphomannomutase / phosphoglucomutase: N7U68_10355.
Step 3: D-Mannose 1-phosphate <=> GDP-mannose. GTP + D-Mannose 1-phosphate <=> Diphosphate + GDP-mannose (R00885, EC 2.7.7.13). Catalysed by mannose-1-phosphate guanylyltransferase / mannose-6-phosphate isomerase: N7U68_06370.

[Cysteine biosynthesis, serine => cysteine (module M00021, complete in this genome)]
Step 1: L-Serine <=> O-Acetyl-L-serine. L-Serine + Acetyl-CoA <=> O-Acetyl-L-serine + CoA (R00586, EC 2.3.1.30). Catalysed by serine O-acetyltransferase: cysE (N7U68_10910).
Step 2: O-Acetyl-L-serine + Hydrogen sulfide <=> L-Cysteine. O-Acetyl-L-serine + Hydrogen sulfide <=> L-Cysteine + Acetate (R00897, EC 2.5.1.47). Catalysed by cysteine synthase: N7U68_11185, N7U68_13495, N7U68_19070.

[Polyamine biosynthesis, arginine => ornithine => putrescine (module M00134, complete in this genome)]
Step 1: L-Arginine <=> L-Ornithine. L-Arginine + H2O <=> L-Ornithine + Urea (R00551, EC 3.5.3.1). Catalysed by arginase: rocF (N7U68_03615).
Step 2: L-Ornithine <=> Putrescine. L-Ornithine <=> Putrescine + CO2 (R00670, EC 4.1.1.17). Catalysed by ornithine decarboxylase: N7U68_08290.

[Glutathione biosynthesis, glutamate => glutathione (module M00118, complete in this genome)]
Step 1: L-Glutamate <=> gamma-L-Glutamyl-L-cysteine. ATP + L-Glutamate + L-Cysteine <=> ADP + Orthophosphate + gamma-L-Glutamyl-L-cysteine (R00894, EC 6.3.2.2). Catalysed by glutamate---cysteine ligase: N7U68_14190; glutamate---cysteine ligase / carboxylate-amine ligase: N7U68_02045.
Step 2: gamma-L-Glutamyl-L-cysteine <=> Glutathione. ATP + gamma-L-Glutamyl-L-cysteine + Glycine <=> ADP + Orthophosphate + Glutathione (R00497, EC 6.3.2.3). Catalysed by glutathione synthase: gshB (N7U68_10590).

[Phosphate acetyltransferase-acetate kinase pathway, acetyl-CoA => acetate (module M00579, complete in this genome)]
Step 1: Acetyl-CoA <=> Acetyl phosphate. Acetyl-CoA + Orthophosphate <=> CoA + Acetyl phosphate (R00230, EC 2.3.1.8). Catalysed by phosphate acetyltransferase: N7U68_20570.
Step 2: Acetyl phosphate <=> Acetate. ATP + Acetate <=> ADP + Acetyl phosphate (R00315, EC 2.7.2.1). Catalysed by acetate kinase: N7U68_09915, N7U68_20565.

[CAM (Crassulacean acid metabolism), light (module M00169, complete in this genome)]
Step 1: (S)-Malate <=> Pyruvate + CO2. (S)-Malate + NADP+ <=> Pyruvate + CO2 + NADPH + H+ (R00216, EC 1.1.1.40). Catalysed by malate dehydrogenase (oxaloacetate-decarboxylating)(NADP+): N7U68_12245, N7U68_17855.
Step 2: Pyruvate <=> Phosphoenolpyruvate. ATP + Pyruvate + Orthophosphate <=> AMP + Phosphoenolpyruvate + Diphosphate (R00206, EC 2.7.9.1). Catalysed by pyruvate, orthophosphate dikinase: N7U68_14650.

[Proline degradation, proline => glutamate (module M00970, complete in this genome)]
Step 1: L-Proline <=> (S)-1-Pyrroline-5-carboxylate. L-Proline + Quinone <=> (S)-1-Pyrroline-5-carboxylate + Hydroquinone (R01253, EC 1.5.5.2). Catalysed by RHH-type transcriptional regulator, proline utilization regulon repressor / proline dehydrogenase / delta 1-pyrroline-5-carboxylate dehydrogenase: putA (N7U68_16845).
Step 2: (S)-1-Pyrroline-5-carboxylate <=> L-Glutamate 5-semialdehyde. L-Glutamate 5-semialdehyde <=> (S)-1-Pyrroline-5-carboxylate + H2O (R03314). Non-enzymatic.
Step 3: L-Glutamate 5-semialdehyde <=> L-Glutamate. L-Glutamate 5-semialdehyde + NADP+ + H2O <=> L-Glutamate + NADPH + H+ (R13148, EC 1.2.1.88). Catalysed by RHH-type transcriptional regulator, proline utilization regulon repressor / proline dehydrogenase / delta 1-pyrroline-5-carboxylate dehydrogenase: putA.

[GDP-L-Fuc biosynthesis, GDP-Man => GDP-L-Fuc (module M01016, complete in this genome)]
Step 1: GDP-mannose <=> GDP-4-dehydro-6-deoxy-D-mannose. GDP-mannose <=> GDP-4-dehydro-6-deoxy-D-mannose + H2O (R00888, EC 4.2.1.47). Catalysed by GDPmannose 4,6-dehydratase: gmd (N7U68_06380).
Step 2: GDP-4-dehydro-6-deoxy-D-mannose <=> GDP-L-fucose. GDP-L-fucose + NADP+ <=> GDP-4-dehydro-6-deoxy-D-mannose + NADPH + H+ (R05692, EC 1.1.1.271). Catalysed by GDP-L-fucose synthase: N7U68_06375.

[UDP-GlcA/GalA biosynthesis, UDP-Glc => UDP-GlcA => UDP-GalA (module M00999, complete in this genome)]
Step 1: UDP-glucose <=> UDP-glucuronate. UDP-glucose + H2O + 2 NAD+ <=> UDP-glucuronate + 2 NADH + 2 H+ (R00286, EC 1.1.1.22). Catalysed by UDPglucose 6-dehydrogenase: N7U68_17380.
Step 2: UDP-glucuronate <=> UDP-D-galacturonate (R01385, EC 5.1.3.6). Catalysed by UDP-glucuronate 4-epimerase: N7U68_17395.

[3-Hydroxypropionate bi-cycle (module M00376, partly present)]
Step 1: Acetyl-CoA <=> Malonyl-CoA. Reaction R00742 (accC, N7U68_13540, accD, accB), as in step 1 of module M00082.
Step 2: Malonyl-CoA <=> 3-Oxopropanoate. Reaction R00740. No gene is listed for this step.
Step 3: 3-Oxopropanoate <=> 3-Hydroxypropanoate. Reaction R09289. No gene is listed for this step.
Step 4: 3-Hydroxypropanoate <=> 3-Hydroxypropionyl-CoA. Reaction R09286. No gene is listed for this step.
Step 5: 3-Hydroxypropionyl-CoA <=> Propenoyl-CoA. 3-Hydroxypropionyl-CoA <=> Propenoyl-CoA + H2O (R03045, EC 4.2.1.17). Catalysed by 3-hydroxyacyl-CoA dehydrogenase / enoyl-CoA hydratase / 3-hydroxybutyryl-CoA epimerase: N7U68_09035, N7U68_17920.
Step 6: Propenoyl-CoA <=> Propanoyl-CoA. Propanoyl-CoA + NADP+ <=> Propenoyl-CoA + NADPH + H+ (R00919, EC 1.3.1.-). Catalysed by acrylyl-CoA reductase (NADPH): acuI (N7U68_05960).
Step 7: Propanoyl-CoA <=> (S)-Methylmalonyl-CoA. Reaction R01859 (N7U68_05370, N7U68_05405), as in step 12 of module M00373.
Step 8: (S)-Methylmalonyl-CoA <=> (R)-Methylmalonyl-CoA. Reaction R02765 (mce), as in step 13 of module M00373.
Step 9: (R)-Methylmalonyl-CoA <=> Succinyl-CoA. Reaction R00833 (scpA), as in step 14 of module M00373.
Step 10: Succinyl-CoA <=> Succinate. Reaction R00406. No gene is listed for this step.
Step 11: Succinate <=> Fumarate. Quinone + Succinate <=> Hydroquinone + Fumarate (R02164, EC 1.3.5.1). Catalysed by succinate dehydrogenase flavoprotein subunit: sdhA (N7U68_08390); succinate dehydrogenase iron-sulfur subunit: N7U68_08375; succinate dehydrogenase cytochrome b subunit: sdhC (N7U68_08400); succinate dehydrogenase membrane anchor subunit: sdhD (N7U68_08395).
Step 12: Fumarate <=> (S)-Malate. (S)-Malate <=> Fumarate + H2O (R01082, EC 4.2.1.2). Catalysed by fumarate hydratase, class II: fumC (N7U68_01840).
Step 13: (S)-Malate <=> L-Malyl-CoA. Reaction R00406. No gene is listed for this step.
Step 14: L-Malyl-CoA <=> Acetyl-CoA + Glyoxylate. Reaction R00473 (N7U68_03480, N7U68_09695), as in step 10 of module M00373.
Step 15: From the product of step 6: Propanoyl-CoA <=> L-erythro-3-Methylmalyl-CoA. Reaction R00934 (N7U68_03480, N7U68_09695), as in step 9 of module M00373.
Step 16: L-erythro-3-Methylmalyl-CoA <=> 2-Methylfumaryl-CoA. Reaction R05076 (N7U68_08415), as in step 8 of module M00373.
Step 17: 2-Methylfumaryl-CoA <=> 3-Methylfumaryl-CoA. Reaction R09283. No gene is listed for this step.
Step 18: 3-Methylfumaryl-CoA <=> (3S)-Citramalyl-CoA. 3-Methylfumaryl-CoA + H2O <=> (3S)-Citramalyl-CoA (R09282, EC 4.2.1.153). Catalysed by 3-methylfumaryl-CoA hydratase: N7U68_10220.
Step 19: (3S)-Citramalyl-CoA <=> Acetyl-CoA + Pyruvate (R00237, EC 4.1.3.25). Catalysed by malyl-CoA/(S)-citramalyl-CoA lyase: N7U68_03480, N7U68_09695.

[Cobalamin biosynthesis, anaerobic, uroporphyrinogen III => sirohydrochlorin => cobyrinate a,c-diamide (module M00924, partly present)]
Step 1: Uroporphyrinogen III <=> Precorrin 2. 2 S-Adenosyl-L-methionine + Uroporphyrinogen III <=> 2 S-Adenosyl-L-homocysteine + Precorrin 2 (R03194, EC 2.1.1.107). Catalysed by uroporphyrin-III C-methyltransferase / precorrin-2 dehydrogenase / sirohydrochlorin ferrochelatase: N7U68_02495; uroporphyrin-III C-methyltransferase: cobA (N7U68_13395).
Step 2: Precorrin 2 <=> Sirohydrochlorin. Precorrin 2 + NAD+ <=> Sirohydrochlorin + NADH + H+ (R03947, EC 1.3.1.76). Catalysed by uroporphyrin-III C-methyltransferase / precorrin-2 dehydrogenase / sirohydrochlorin ferrochelatase: N7U68_02495.
Step 3: Sirohydrochlorin <=> Cobalt-sirohydrochlorin. Sirohydrochlorin + Cobalt ion <=> Cobalt-sirohydrochlorin + 2 H+ (R05807, EC 4.99.1.3). Catalysed by sirohydrochlorin cobaltochelatase: N7U68_07720.
Step 4: Cobalt-sirohydrochlorin <=> Cobalt-factor III. Cobalt-sirohydrochlorin + S-Adenosyl-L-methionine <=> Cobalt-factor III + S-Adenosyl-L-homocysteine (R05808, EC 2.1.1.151). Catalysed by precorrin-2/cobalt-factor-2 C20-methyltransferase: cobI (N7U68_07705).
Step 5: Cobalt-factor III <=> Cobalt-precorrin 4. S-Adenosyl-L-methionine + Cobalt-factor III + Reduced acceptor <=> S-Adenosyl-L-homocysteine + Cobalt-precorrin 4 + Acceptor (R11580, EC 2.1.1.272). Catalysed by cobalt-precorrin 5A hydrolase / cobalt-factor III methyltransferase / precorrin-3B C17-methyltransferase: cobJ (N7U68_07700).
Step 6: Cobalt-precorrin 4 <=> Cobalt-precorrin 5A. Cobalt-precorrin 4 + S-Adenosyl-L-methionine <=> Cobalt-precorrin 5A + S-Adenosyl-L-homocysteine (R05810, EC 2.1.1.271). Catalysed by precorrin-4/cobalt-precorrin-4 C11-methyltransferase: cobM (N7U68_07695).
Step 7: Cobalt-precorrin 5A <=> Cobalt-precorrin 5B. Cobalt-precorrin 5A + H2O <=> Cobalt-precorrin 5B + Acetaldehyde (R07772, EC 3.7.1.12). Catalysed by cobalt-precorrin 5A hydrolase / cobalt-factor III methyltransferase / precorrin-3B C17-methyltransferase: cobJ.
Step 8: Cobalt-precorrin 5B <=> Cobalt-precorrin 6. Cobalt-precorrin 5B + S-Adenosyl-L-methionine <=> Cobalt-precorrin 6 + S-Adenosyl-L-homocysteine (R07773, EC 2.1.1.195). Catalysed by cobalt-precorrin-5B (C1)-methyltransferase: N7U68_13365.
Step 9: Cobalt-precorrin 6 <=> Cobalt-dihydro-precorrin 6. Cobalt-precorrin 6 + NADH + H+ <=> Cobalt-dihydro-precorrin 6 + NAD+ (R05812, EC 1.3.1.106). Catalysed by precorrin-6A/cobalt-precorrin-6A reductase: N7U68_13370.
Step 10: Cobalt-dihydro-precorrin 6 <=> Cobalt-precorrin 7. Cobalt-dihydro-precorrin 6 + S-Adenosyl-L-methionine <=> Cobalt-precorrin 7 + S-Adenosyl-L-homocysteine + CO2 (R07774, EC 2.1.1.196). Catalysed by precorrin-6B C5,15-methyltransferase / cobalt-precorrin-6B C5,C15-methyltransferase: cbiE (N7U68_07710).
Step 11: Cobalt-precorrin 7 <=> Cobalt-precorrin 8. Cobalt-precorrin 7 + S-Adenosyl-L-methionine <=> Cobalt-precorrin 8 + S-Adenosyl-L-homocysteine (R07775, EC 2.1.1.289). Catalysed by precorrin-6B C5,15-methyltransferase / cobalt-precorrin-6B C5,C15-methyltransferase: cbiE.
Step 12: Cobalt-precorrin 8 <=> Cobyrinate (R05814, EC 5.4.99.60). Catalysed by precorrin-8X/cobalt-precorrin-8 methylmutase: N7U68_07715.
Step 13: Cobyrinate <=> Cob(II)yrinate a,c diamide. Cobyrinate + 2 L-Glutamine + 2 ATP + 2 H2O <=> Cob(II)yrinate a,c diamide + 2 L-Glutamate + 2 ADP + 2 Orthophosphate (R05815, EC 6.3.5.11). Catalysed by cobyrinic acid a,c-diamide synthase: N7U68_13390.

[Reductive pentose phosphate cycle (Calvin cycle) (module M00165, partly present)]
Step 1: CO2 + D-Ribulose 1,5-bisphosphate <=> 3-Phospho-D-glycerate. Reaction R00024. No gene is listed for this step.
Step 2: 3-Phospho-D-glycerate <=> 3-Phospho-D-glyceroyl phosphate. Reaction R01512 (N7U68_13460), as in step 4 of module M00003.
Step 3: 3-Phospho-D-glyceroyl phosphate <=> D-Glyceraldehyde 3-phosphate. Reaction R01061 (gap, N7U68_16750), as in step 5 of module M00003.
Step 4: D-Glyceraldehyde 3-phosphate <=> Glycerone phosphate. Reaction R01015 (tpiA), as in step 6 of module M00003.
Step 5: D-Glyceraldehyde 3-phosphate + Glycerone phosphate <=> D-Fructose 1,6-bisphosphate. Reaction R01068 (N7U68_13470), as in step 7 of module M00003.
Step 6: D-Fructose 1,6-bisphosphate <=> D-Fructose 6-phosphate. Reaction R00762 (glpX), as in step 8 of module M00003.
Step 7: D-Fructose 6-phosphate + D-Glyceraldehyde 3-phosphate <=> D-Erythrose 4-phosphate + D-Xylulose 5-phosphate. Reaction R01067 (tkt), as in step 8 of module M00004.
Step 8: D-Erythrose 4-phosphate + Glycerone phosphate <=> Sedoheptulose 1,7-bisphosphate. Sedoheptulose 1,7-bisphosphate <=> Glycerone phosphate + D-Erythrose 4-phosphate (R01829, EC 4.1.2.13). Catalysed by fructose-bisphosphate aldolase, class I: N7U68_13470.
Step 9: From the product of step 7: D-Erythrose 4-phosphate + D-Fructose 6-phosphate <=> Sedoheptulose 7-phosphate + D-Glyceraldehyde 3-phosphate. Reaction R08575 (fsa), as in step 7 of module M00004.
Step 10: From the product of step 8: Sedoheptulose 1,7-bisphosphate <=> Sedoheptulose 7-phosphate. Sedoheptulose 1,7-bisphosphate + H2O <=> Sedoheptulose 7-phosphate + Orthophosphate (R01845, EC 3.1.3.11, 3.1.3.37). Catalysed by fructose-1,6-bisphosphatase II / sedoheptulose-1,7-bisphosphatase: glpX.
Step 11: Sedoheptulose 7-phosphate + D-Glyceraldehyde 3-phosphate <=> D-Ribose 5-phosphate + D-Xylulose 5-phosphate. Reaction R01641 (tkt), as in step 6 of module M00004.
Step 12: D-Ribose 5-phosphate <=> D-Ribulose 5-phosphate. Reaction R01056 (rpiA, rpiB), as in step 5 of module M00004.
Step 13: From the product of step 11: D-Xylulose 5-phosphate <=> D-Ribulose 5-phosphate. Reaction R01529 (rpe), as in step 4 of module M00004.
Step 14: D-Ribulose 5-phosphate <=> D-Ribulose 1,5-bisphosphate. Reaction R01523. No gene is listed for this step.

[Tetrahydrofolate biosynthesis, GTP => THF (module M00126, partly present)]
Step 1: GTP <=> Formamidopyrimidine nucleoside triphosphate. GTP + H2O <=> Formamidopyrimidine nucleoside triphosphate (R00428, EC 3.5.4.16). Catalysed by GTP cyclohydrolase IB: folE2 (N7U68_12020).
Step 2: Formamidopyrimidine nucleoside triphosphate <=> 2,5-Diaminopyrimidine nucleoside triphosphate. Formamidopyrimidine nucleoside triphosphate + H2O <=> 2,5-Diaminopyrimidine nucleoside triphosphate + Formate (R05046, EC 3.5.4.16). Catalysed by GTP cyclohydrolase IB: folE2.
Step 3: 2,5-Diaminopyrimidine nucleoside triphosphate <=> 2,5-Diamino-6-(5'-triphosphoryl-3',4'-trihydroxy-2'-oxopentyl)-amino-4-oxopyrimidine (R05048, EC 3.5.4.16). Catalysed by GTP cyclohydrolase IB: folE2.
Step 4: 2,5-Diamino-6-(5'-triphosphoryl-3',4'-trihydroxy-2'-oxopentyl)-amino-4-oxopyrimidine <=> 7,8-Dihydroneopterin 3'-triphosphate. 7,8-Dihydroneopterin 3'-triphosphate + H2O <=> 2,5-Diamino-6-(5'-triphosphoryl-3',4'-trihydroxy-2'-oxopentyl)-amino-4-oxopyrimidine (R04639, EC 3.5.4.16). Catalysed by GTP cyclohydrolase IB: folE2.
Step 5: 7,8-Dihydroneopterin 3'-triphosphate <=> Dihydroneopterin phosphate. Reaction R04638. No gene is listed for this step.
Step 6: Dihydroneopterin phosphate <=> 7,8-Dihydroneopterin. Reaction R04621. No gene is listed for this step.
Step 7: 7,8-Dihydroneopterin <=> 6-(Hydroxymethyl)-7,8-dihydropterin. 7,8-Dihydroneopterin <=> Glycolaldehyde + 6-(Hydroxymethyl)-7,8-dihydropterin (R03504, EC 4.1.2.25). Catalysed by 7,8-dihydroneopterin aldolase/epimerase/oxygenase: N7U68_14640.
Step 8: 6-(Hydroxymethyl)-7,8-dihydropterin <=> 6-Hydroxymethyl-7,8-dihydropterin diphosphate. ATP + 6-(Hydroxymethyl)-7,8-dihydropterin <=> AMP + 6-Hydroxymethyl-7,8-dihydropterin diphosphate (R03503, EC 2.7.6.3). Catalysed by 2-amino-4-hydroxy-6-hydroxymethyldihydropteridine diphosphokinase: folK (N7U68_07605).
Step 9: From the product of step 7: 6-(Hydroxymethyl)-7,8-dihydropterin <=> Dihydropteroate. 6-(Hydroxymethyl)-7,8-dihydropterin + 4-Aminobenzoate <=> Dihydropteroate + H2O (R03066, EC 2.5.1.15). Catalysed by dihydropteroate synthase: folP (N7U68_14635).
Step 10: From the product of step 8: 6-Hydroxymethyl-7,8-dihydropterin diphosphate <=> Dihydropteroate. 6-Hydroxymethyl-7,8-dihydropterin diphosphate + 4-Aminobenzoate <=> Diphosphate + Dihydropteroate (R03067, EC 2.5.1.15). Catalysed by dihydropteroate synthase: folP.
Step 11: Dihydropteroate <=> Dihydrofolate. ATP + Dihydropteroate + L-Glutamate <=> ADP + Orthophosphate + Dihydrofolate (R02237, EC 6.3.2.12, 6.3.2.17). Catalysed by dihydrofolate synthase / folylpolyglutamate synthase: N7U68_09440.
Step 12: Dihydrofolate <=> Tetrahydrofolate. Tetrahydrofolate + NAD+ <=> Dihydrofolate + NADH + H+ (R00936, EC 1.5.1.3). Catalysed by dihydrofolate reductase: N7U68_17810. Alternatively: Tetrahydrofolate + NADP+ <=> Dihydrofolate + NADPH + H+ (R00939, EC 1.5.1.3). Catalysed by dihydrofolate reductase: N7U68_17810.

[Heme biosynthesis, plants and bacteria, glutamate => heme (module M00121, partly present)]
Step 1: L-Glutamate <=> L-Glutamyl-tRNA(Glu). tRNA(Glu) + L-Glutamate + ATP <=> L-Glutamyl-tRNA(Glu) + Diphosphate + AMP (R05578, EC 6.1.1.17). Catalysed by glutamyl-tRNA synthetase: gltX (N7U68_04510), gltX (N7U68_15605).
Step 2: L-Glutamyl-tRNA(Glu) <=> (S)-4-Amino-5-oxopentanoate. Reaction R04109. No gene is listed for this step.
Step 3: (S)-4-Amino-5-oxopentanoate <=> 5-Aminolevulinate. 5-Aminolevulinate <=> (S)-4-Amino-5-oxopentanoate (R02272, EC 5.4.3.8). Catalysed by glutamate-1-semialdehyde 2,1-aminomutase: N7U68_02755, N7U68_15985, N7U68_18740.
Step 4: 5-Aminolevulinate <=> Porphobilinogen. 2 5-Aminolevulinate <=> Porphobilinogen + 2 H2O (R00036, EC 4.2.1.24). Catalysed by porphobilinogen synthase: hemB (N7U68_04145).
Step 5: Porphobilinogen <=> Hydroxymethylbilane. 4 Porphobilinogen + H2O <=> Hydroxymethylbilane + 4 Ammonia (R00084, EC 2.5.1.61). Catalysed by hydroxymethylbilane synthase: hemC (N7U68_16545).
Step 6: Hydroxymethylbilane <=> Uroporphyrinogen III. Hydroxymethylbilane <=> Uroporphyrinogen III + H2O (R03165, EC 4.2.1.75). Catalysed by uroporphyrinogen-III synthase: N7U68_16610.
Step 7: Uroporphyrinogen III <=> Coproporphyrinogen III. Uroporphyrinogen III <=> Coproporphyrinogen III + 4 CO2 (R03197, EC 4.1.1.37). Catalysed by uroporphyrinogen decarboxylase: hemE (N7U68_16540).
Step 8: Coproporphyrinogen III <=> Protoporphyrinogen IX. Coproporphyrinogen III + Oxygen <=> Protoporphyrinogen IX + 2 CO2 + 2 H2O (R03220, EC 1.3.3.3). Catalysed by coproporphyrinogen III oxidase: hemF (N7U68_13585). Alternatively: Coproporphyrinogen III + 2 S-Adenosyl-L-methionine <=> Protoporphyrinogen IX + 2 CO2 + 2 L-Methionine + 2 5'-Deoxyadenosine (R06895, EC 1.3.98.3). Catalysed by oxygen-independent coproporphyrinogen III oxidase: hemN (N7U68_08110), hemN (N7U68_18800).
Step 9: Protoporphyrinogen IX <=> Protoporphyrin. Protoporphyrinogen IX + 3 Acceptor <=> Protoporphyrin + 3 Reduced acceptor (R12605, EC 1.3.99.-). Catalysed by protoporphyrinogen IX oxidase: N7U68_09070, N7U68_12175.
Step 10: Protoporphyrin <=> Heme. Protoporphyrin + Fe2+ <=> Heme + 2 H+ (R00310, EC 4.98.1.1). Catalysed by protoporphyrin/coproporphyrin ferrochelatase: hemH (N7U68_12340).

[Histidine biosynthesis, PRPP => histidine (module M00026, partly present)]
Step 1: 5-Phospho-alpha-D-ribose 1-diphosphate <=> 1-(5-Phospho-D-ribosyl)-ATP. 1-(5-Phospho-D-ribosyl)-ATP + Diphosphate <=> ATP + 5-Phospho-alpha-D-ribose 1-diphosphate (R01071, EC 2.4.2.17). Catalysed by ATP phosphoribosyltransferase: hisG (N7U68_19375); ATP phosphoribosyltransferase regulatory subunit: N7U68_19370.
Step 2: 1-(5-Phospho-D-ribosyl)-ATP <=> Phosphoribosyl-AMP. 1-(5-Phospho-D-ribosyl)-ATP + H2O <=> Phosphoribosyl-AMP + Diphosphate (R04035, EC 3.6.1.31). Catalysed by phosphoribosyl-ATP pyrophosphohydrolase: N7U68_05590.
Step 3: Phosphoribosyl-AMP <=> 5-(5-Phospho-D-ribosylaminoformimino)-1-(5-phosphoribosyl)-imidazole-4-carboxamide. Phosphoribosyl-AMP + H2O <=> 5-(5-Phospho-D-ribosylaminoformimino)-1-(5-phosphoribosyl)-imidazole-4-carboxamide (R04037, EC 3.5.4.19). Catalysed by phosphoribosyl-AMP cyclohydrolase: hisI (N7U68_03270).
Step 4: 5-(5-Phospho-D-ribosylaminoformimino)-1-(5-phosphoribosyl)-imidazole-4-carboxamide <=> N-(5'-Phospho-D-1'-ribulosylformimino)-5-amino-1-(5''-phospho-D-ribosyl)-4-imidazolecarboxamide (R04640, EC 5.3.1.16). Catalysed by phosphoribosylformimino-5-aminoimidazole carboxamide ribotide isomerase: hisA (N7U68_05570), N7U68_18340.
Step 5: N-(5'-Phospho-D-1'-ribulosylformimino)-5-amino-1-(5''-phospho-D-ribosyl)-4-imidazolecarboxamide <=> D-erythro-1-(Imidazol-4-yl)glycerol 3-phosphate. N-(5'-Phospho-D-1'-ribulosylformimino)-5-amino-1-(5''-phospho-D-ribosyl)-4-imidazolecarboxamide + L-Glutamine <=> D-erythro-1-(Imidazol-4-yl)glycerol 3-phosphate + 1-(5'-Phosphoribosyl)-5-amino-4-imidazolecarboxamide + L-Glutamate (R04558, EC 4.3.2.10). Catalysed by imidazole glycerol-phosphate synthase subunit HisF: N7U68_00695, hisF (N7U68_05585); imidazole glycerol-phosphate synthase subunit HisH: hisH (N7U68_00705), hisH (N7U68_05550).
Step 6: D-erythro-1-(Imidazol-4-yl)glycerol 3-phosphate <=> 3-(Imidazol-4-yl)-2-oxopropyl phosphate. D-erythro-1-(Imidazol-4-yl)glycerol 3-phosphate <=> 3-(Imidazol-4-yl)-2-oxopropyl phosphate + H2O (R03457, EC 4.2.1.19). Catalysed by imidazoleglycerol-phosphate dehydratase: hisB (N7U68_05545).
Step 7: 3-(Imidazol-4-yl)-2-oxopropyl phosphate <=> L-Histidinol phosphate. L-Histidinol phosphate + 2-Oxoglutarate <=> 3-(Imidazol-4-yl)-2-oxopropyl phosphate + L-Glutamate (R03243, EC 2.6.1.9). Catalysed by histidinol-phosphate aminotransferase: N7U68_08645, hisC (N7U68_16095), N7U68_16770.
Step 8: L-Histidinol phosphate <=> L-Histidinol. Reaction R03013. No gene is listed for this step.
Step 9: L-Histidinol <=> L-Histidinal. L-Histidinol + NAD+ <=> L-Histidinal + NADH + H+ (R03012, EC 1.1.1.23). Catalysed by histidinol dehydrogenase: hisD (N7U68_16070).
Step 10: L-Histidinal <=> L-Histidine. L-Histidinal + H2O + NAD+ <=> L-Histidine + NADH + H+ (R01163, EC 1.1.1.23). Catalysed by histidinol dehydrogenase: hisD.

[De novo purine biosynthesis, PRPP + glutamine => IMP (module M00048, partly present)]
Step 1: 5-Phospho-alpha-D-ribose 1-diphosphate + L-Glutamine <=> 5-Phosphoribosylamine. 5-Phosphoribosylamine + Diphosphate + L-Glutamate <=> L-Glutamine + 5-Phospho-alpha-D-ribose 1-diphosphate + H2O (R01072, EC 2.4.2.14). Catalysed by amidophosphoribosyltransferase: purF (N7U68_02385).
Step 2: 5-Phosphoribosylamine <=> 5'-Phosphoribosylglycinamide. ATP + 5-Phosphoribosylamine + Glycine <=> ADP + Orthophosphate + 5'-Phosphoribosylglycinamide (R04144, EC 6.3.4.13). Catalysed by phosphoribosylamine---glycine ligase: purD (N7U68_12910).
Step 3: 5'-Phosphoribosylglycinamide <=> 5'-Phosphoribosyl-N-formylglycinamide. 10-Formyltetrahydrofolate + 5'-Phosphoribosylglycinamide <=> Tetrahydrofolate + 5'-Phosphoribosyl-N-formylglycinamide (R04325, EC 2.1.2.2). Catalysed by phosphoribosylglycinamide formyltransferase 1: purN (N7U68_01560).
Step 4: 5'-Phosphoribosyl-N-formylglycinamide <=> 2-(Formamido)-N1-(5'-phosphoribosyl)acetamidine. ATP + 5'-Phosphoribosyl-N-formylglycinamide + L-Glutamine + H2O <=> ADP + Orthophosphate + 2-(Formamido)-N1-(5'-phosphoribosyl)acetamidine + L-Glutamate (R04463, EC 6.3.5.3). Catalysed by phosphoribosylformylglycinamidine synthase subunit PurS: purS (N7U68_01635); phosphoribosylformylglycinamidine synthase subunit PurQ / glutaminase: purQ (N7U68_01640); phosphoribosylformylglycinamidine synthase subunit PurL: purL (N7U68_04625).
Step 5: 2-(Formamido)-N1-(5'-phosphoribosyl)acetamidine <=> Aminoimidazole ribotide. ATP + 2-(Formamido)-N1-(5'-phosphoribosyl)acetamidine <=> ADP + Orthophosphate + Aminoimidazole ribotide (R04208, EC 6.3.3.1). Catalysed by phosphoribosylformylglycinamidine cyclo-ligase: purM (N7U68_01555).
Step 6: Aminoimidazole ribotide <=> 5-Carboxyamino-1-(5-phospho-D-ribosyl)imidazole. ATP + Aminoimidazole ribotide + HCO3- <=> ADP + Orthophosphate + 5-Carboxyamino-1-(5-phospho-D-ribosyl)imidazole (R07404, EC 6.3.4.18). Catalysed by 5-(carboxyamino)imidazole ribonucleotide synthase: N7U68_13615.
Step 7: 5-Carboxyamino-1-(5-phospho-D-ribosyl)imidazole <=> 1-(5-Phospho-D-ribosyl)-5-amino-4-imidazolecarboxylate (R07405, EC 5.4.99.18). Catalysed by 5-(carboxyamino)imidazole ribonucleotide mutase: purE (N7U68_13620).
Step 8: 1-(5-Phospho-D-ribosyl)-5-amino-4-imidazolecarboxylate <=> 1-(5'-Phosphoribosyl)-5-amino-4-(N-succinocarboxamide)-imidazole. ATP + 1-(5-Phospho-D-ribosyl)-5-amino-4-imidazolecarboxylate + L-Aspartate <=> ADP + Orthophosphate + 1-(5'-Phosphoribosyl)-5-amino-4-(N-succinocarboxamide)-imidazole (R04591, EC 6.3.2.6). Catalysed by phosphoribosylaminoimidazole-succinocarboxamide synthase: N7U68_01630.
Step 9: 1-(5'-Phosphoribosyl)-5-amino-4-(N-succinocarboxamide)-imidazole <=> 1-(5'-Phosphoribosyl)-5-amino-4-imidazolecarboxamide. 1-(5'-Phosphoribosyl)-5-amino-4-(N-succinocarboxamide)-imidazole <=> Fumarate + 1-(5'-Phosphoribosyl)-5-amino-4-imidazolecarboxamide (R04559, EC 4.3.2.2). Catalysed by adenylosuccinate lyase: purB (N7U68_16970).
Step 10: 1-(5'-Phosphoribosyl)-5-amino-4-imidazolecarboxamide <=> 1-(5'-Phosphoribosyl)-5-formamido-4-imidazolecarboxamide. Reaction R04560 or R06975. No gene is listed for this step.
Step 11: 1-(5'-Phosphoribosyl)-5-formamido-4-imidazolecarboxamide <=> IMP. Reaction R01127. No gene is listed for this step.

[KDO2-lipid A biosynthesis, Raetz pathway, LpxL-LpxM type (module M00060, partly present)]
Step 1: UDP-N-acetyl-alpha-D-glucosamine <=> UDP-3-O-(3-hydroxytetradecanoyl)-N-acetylglucosamine. (3R)-3-Hydroxytetradecanoyl-[acyl-carrier protein] + UDP-N-acetyl-alpha-D-glucosamine <=> Acyl-carrier protein + UDP-3-O-(3-hydroxytetradecanoyl)-N-acetylglucosamine (R04567, EC 2.3.1.129). Catalysed by UDP-N-acetylglucosamine acyltransferase: lpxA (N7U68_03325).
Step 2: UDP-3-O-(3-hydroxytetradecanoyl)-N-acetylglucosamine <=> UDP-3-O-(3-hydroxytetradecanoyl)-D-glucosamine. UDP-3-O-(3-hydroxytetradecanoyl)-N-acetylglucosamine + H2O <=> UDP-3-O-(3-hydroxytetradecanoyl)-D-glucosamine + Acetate (R04587, EC 3.5.1.108). Catalysed by UDP-3-O-[3-hydroxymyristoyl] N-acetylglucosamine deacetylase: lpxC (N7U68_06030).
Step 3: UDP-3-O-(3-hydroxytetradecanoyl)-D-glucosamine <=> UDP-2,3-bis(3-hydroxytetradecanoyl)glucosamine. UDP-3-O-(3-hydroxytetradecanoyl)-D-glucosamine + (3R)-3-Hydroxytetradecanoyl-[acyl-carrier protein] <=> UDP-2,3-bis(3-hydroxytetradecanoyl)glucosamine + Acyl-carrier protein (R04550, EC 2.3.1.191). Catalysed by UDP-3-O-[3-hydroxymyristoyl] glucosamine N-acyltransferase: lpxD (N7U68_03115).
Step 4: UDP-2,3-bis(3-hydroxytetradecanoyl)glucosamine <=> Lipid X. UDP-2,3-bis(3-hydroxytetradecanoyl)glucosamine + H2O <=> UMP + Lipid X (R04549, EC 3.6.1.54). Catalysed by UDP-2,3-diacylglucosamine hydrolase: lpxI (N7U68_03320).
Step 5: UDP-2,3-bis(3-hydroxytetradecanoyl)glucosamine + Lipid X <=> Lipid A disaccharide. UDP-2,3-bis(3-hydroxytetradecanoyl)glucosamine + Lipid X <=> UDP + Lipid A disaccharide (R04606, EC 2.4.1.182). Catalysed by lipid-A-disaccharide synthase: lpxB (N7U68_03315).
Step 6: Lipid A disaccharide <=> 2,3,2'3'-Tetrakis(3-hydroxytetradecanoyl)-D-glucosaminyl-1,6-beta-D-glucosamine 1,4'-bisphosphate. ATP + Lipid A disaccharide <=> ADP + 2,3,2'3'-Tetrakis(3-hydroxytetradecanoyl)-D-glucosaminyl-1,6-beta-D-glucosamine 1,4'-bisphosphate (R04657, EC 2.7.1.130). Catalysed by tetraacyldisaccharide 4'-kinase: lpxK (N7U68_10965).
Step 7: 2,3,2'3'-Tetrakis(3-hydroxytetradecanoyl)-D-glucosaminyl-1,6-beta-D-glucosamine 1,4'-bisphosphate <=> 3-Deoxy-D-manno-octulosonyl-lipid IV(A). 2,3,2'3'-Tetrakis(3-hydroxytetradecanoyl)-D-glucosaminyl-1,6-beta-D-glucosamine 1,4'-bisphosphate + CMP-3-deoxy-D-manno-octulosonate <=> 3-Deoxy-D-manno-octulosonyl-lipid IV(A) + CMP (R04658, EC 2.4.99.12). Catalysed by 3-deoxy-D-manno-octulosonic-acid transferase: N7U68_04920, N7U68_10960.
Step 8: 3-Deoxy-D-manno-octulosonyl-lipid IV(A) <=> KDO2-lipid IVA. 3-Deoxy-D-manno-octulosonyl-lipid IV(A) + CMP-3-deoxy-D-manno-octulosonate <=> KDO2-lipid IVA + CMP (R05074, EC 2.4.99.13). Catalysed by 3-deoxy-D-manno-octulosonic-acid transferase: N7U68_04920, N7U68_10960.
Step 9: KDO2-lipid IVA <=> Lauroyl-KDO2-lipid IV(A). Dodecanoyl-[acyl-carrier protein] + KDO2-lipid IVA <=> Lauroyl-KDO2-lipid IV(A) + Acyl-carrier protein (R05146, EC 2.3.1.241). Catalysed by Kdo2-lipid IVA lauroyltransferase/acyltransferase: N7U68_16935.
Step 10: Lauroyl-KDO2-lipid IV(A) <=> KDO2-lipid A. Reaction R05075. No gene is listed for this step.

[Cobalamin biosynthesis, aerobic, uroporphyrinogen III => precorrin 2 => cobyrinate a,c-diamide (module M00925, partly present)]
Step 1: Uroporphyrinogen III <=> Precorrin 2. Reaction R03194 (N7U68_02495, cobA), as in step 1 of module M00924.
Step 2: Precorrin 2 <=> Precorrin 3A. S-Adenosyl-L-methionine + Precorrin 2 <=> S-Adenosyl-L-homocysteine + Precorrin 3A + H+ (R03948, EC 2.1.1.130). Catalysed by precorrin-2/cobalt-factor-2 C20-methyltransferase: cobI.
Step 3: Precorrin 3A <=> Precorrin 3B. Reaction R05217. No gene is listed for this step.
Step 4: Precorrin 3B <=> Precorrin 4. S-Adenosyl-L-methionine + Precorrin 3B <=> S-Adenosyl-L-homocysteine + Precorrin 4 (R05180, EC 2.1.1.131). Catalysed by cobalt-precorrin 5A hydrolase / cobalt-factor III methyltransferase / precorrin-3B C17-methyltransferase: cobJ.
Step 5: Precorrin 4 <=> Precorrin 5. S-Adenosyl-L-methionine + Precorrin 4 <=> S-Adenosyl-L-homocysteine + Precorrin 5 (R05181, EC 2.1.1.133). Catalysed by precorrin-4/cobalt-precorrin-4 C11-methyltransferase: cobM.
Step 6: Precorrin 5 <=> Precorrin 6X. Reaction R05219. No gene is listed for this step.
Step 7: Precorrin 6X <=> Precorrin 6Y. Precorrin 6Y + NADP+ <=> Precorrin 6X + NADPH + H+ (R05150, EC 1.3.1.54). Catalysed by precorrin-6A/cobalt-precorrin-6A reductase: N7U68_13370.
